Microcystis_aeruginosa_PCC_9809_net_KBase_model (jackmeersman/ComputationalBiologyResearch): Tyrosine metabolism
Organism: Microcystis aeruginosa PCC 9809
5 reactions and 5 genes.
The model file names no subsystems; reactions are grouped by the subsystem or pathway that their identifiers have in BiGG, VMH, KEGG or MetaCyc, so a group may be only a fragment of its pathway.

1. L tyrosine carboxy lyase tyramine forming (rxn00529_c0), EC 4.1.1.25, 4.1.1.28
   H+ + L-Tyrosine => CO2 + Tyramine  (cytosol_0)
   Genes: kb|g.24956.CDS.2237

2. 3 4 Dihydroxy L phenylalanine carboxy lyase (rxn01499_c0), EC 4.1.1.25, 4.1.1.28
   H+ + L-Dopa <=> CO2 + Dopamine  (cytosol_0)
   Genes: kb|g.24956.CDS.2237

3. 5-Oxopent-3-ene-1,2,5-tricarboxylate carboxy-lyase (rxn03041_c0), EC 4.1.1.68
   H+ + 5-Carboxy-2-oxohept-3-enedioate => CO2 + 2-Hydroxyhepta-2,4-dienedioate  (cytosol_0)
   Genes: kb|g.24956.CDS.132

4. rxn02885 (rxn02885_c0), EC 5.3.2.M1, 5.3.3.-
   2-Hydroxyhepta-2,4-dienedioate => 2-Oxohept-3-enedioate  (cytosol_0)
   Genes: kb|g.24956.CDS.4596

5. 3,4-Dihydroxyphenylethyleneglycol:NAD+ oxidoreductase (rxn03333_c0), EC 1.1.1.1
   NAD + 3,4-Dihydroxyphenylethyleneglycol <=> NADH + H+ + 3,4-Dihydroxymandelaldehyde  (cytosol_0)
   Genes: kb|g.24956.CDS.2087 or kb|g.24956.CDS.2879

Genes: kb|g.24956.CDS.4596, kb|g.24956.CDS.2237, kb|g.24956.CDS.132, kb|g.24956.CDS.2087, kb|g.24956.CDS.2879